One subsystem of 1476973.0 (lanl/friendlyNets), a genome-scale metabolic model of Peptostreptococcaceae bacterium VA2: 5 reactions and 7 genes.
The model file names no subsystems; reactions are grouped by the subsystem or pathway that their identifiers have in BiGG, VMH, KEGG or MetaCyc, so a group may be only a fragment of its pathway.

reaction | equation | compartment | EC | gene rule | PMID
(S)-Lactate:ferricytochrome-c 2-oxidoreductase | 2 Cytochrome c3+ + L-Lactate <-> 2 Cytochrome c2+ + Pyruvate + 2 H+ | cytosol | 1.1.2.3 | MCT4585195.1 | -
ATP:pyruvate,phosphate phosphotransferase | ATP + Phosphate + Pyruvate -> PPi + AMP + Phosphoenolpyruvate + 2 H+ | cytosol | 2.7.9.1 | MCT4585257.1 | -
(S)-Malate:NADP+ oxidoreductase(oxaloacetate-decarboxylating) | NADP + L-Malate -> NADPH + CO2 + Pyruvate | cytosol | 1.1.1.40 | MCT4584258.1 | -
Acetyl-CoA:formate C-acetyltransferase | Acetyl-CoA + Formate -> CoA + Pyruvate | cytosol | 2.3.1.54 | MCT4585909.1 or MCT4584892.1 or MCT4583946.1 | -
(R)-S-Lactoylglutathione methylglyoxal-lyase (isomerizing) | (R)-S-Lactoylglutathione <-> GSH + 2-Oxopropanal | cytosol | 4.4.1.5 | MCT4584193.1 | -

Genes: MCT4585195.1, MCT4585257.1, MCT4584258.1, MCT4585909.1, MCT4584892.1, MCT4583946.1, MCT4584193.1

Subsystem: Pyruvate metabolism